One subsystem of 1078087.0 (lanl/friendlyNets), a genome-scale metabolic model of Parabacteroides sp. HGS0025: 3 reactions and 2 genes.
The model file names no subsystems; reactions are grouped by the subsystem or pathway that their identifiers have in BiGG, VMH, KEGG or MetaCyc, so a group may be only a fragment of its pathway.

- Inositol 1-phosphate + H2O => L-Inositol + Phosphate in the cytosol. 1D-myo-Inositol 1-phosphate phosphohydrolase (EC 3.1.3.25), encoded by KKB46360.1.
- Inositol 4-phosphate + H2O => Phosphate + L-Inositol in the cytosol. 1D-myo-Inositol 4-phosphate phosphohydrolase (EC 3.1.3.25), encoded by KKB46360.1.
- 2-Inosose => DKDI + H2O in the cytosol. 2,4,6/3,5-Pentahydroxycyclohexanone hydro-lyase (EC 4.2.1.44), encoded by KKB52461.1.

Genes: KKB46360.1, KKB52461.1

Subsystem: Inositol phosphate metabolism